One subsystem of Unconfirmed_Organism:_Acetitomaculum_ruminis_DSM_5522_SEED_model (opencobra/COBRA.papers), a genome-scale metabolic model of Acetitomaculum ruminis DSM 5522: 9 reactions and 10 genes.
The model file names no subsystems; reactions are grouped by the subsystem or pathway that their identifiers have in BiGG, VMH, KEGG or MetaCyc, so a group may be only a fragment of its pathway.

- H2O + Phosphoenolpyruvate + N-Acetyl-D-mannosamine → Phosphate + Neu5Ac in the cytosol_0. phosphoenolpyruvate N acetyl D mannosamine C 1 carboxyvinyltransferase phosphate hydrolysing 2 carboxy 2 oxoethyl forming (EC 2.5.1.56, 4.1.3.19), encoded by BM153_RS12000.
- NADP + UDP-MurNAc ⇌ NADPH + H+ + UDP-N-acetylglucosamine enolpyruvate in the cytosol_0. UDP-N-acetylmuramate:NADP+ oxidoreductase (EC 1.1.1.158, 1.3.1.98), encoded by BM153_RS05145.
- UDP-N-acetylglucosamine + Phosphoenolpyruvate ⇌ Phosphate + UDP-N-acetylglucosamine enolpyruvate in the cytosol_0. Phosphoenolpyruvate UDP N acetyl D glucosamine 1 carboxyvinyl transferase (EC 2.5.1.7), encoded by BM153_RS07540.
- H2O + Chitobiose → 2 N-Acetyl-D-glucosamine in the cytosol_0. chitobiose N acetylglucosaminohydrolase (EC 3.2.1.52), encoded by BM153_RS07345.
- Acetyl-CoA + D-Glucosamine1-phosphate → CoA + H+ + N-Acetyl-D-glucosamine1-phosphate in the cytosol_0. Acetyl-CoA:D-glucosamine-1-phosphate N-acetyltransferase (EC 2.3.1.157), encoded by (BM153_RS04440 or BM153_RS00420) and BM153_RS04440.
- UTP + N-Acetyl-D-glucosamine1-phosphate ⇌ PPi + UDP-N-acetylglucosamine in the cytosol_0. UTP:N-acetyl-alpha-D-glucosamine-1-phosphate uridylyltransferase (EC 2.7.7.23), encoded by BM153_RS04440 and (BM153_RS04440 or BM153_RS00420).
- UDP-N-acetylglucosamine ⇌ UDP-N-acetyl-D-galactosamine in the cytosol_0. UDP-N-acetyl-D-glucosamine 4-epimerase (EC 5.1.3.2, 5.1.3.7), encoded by BM153_RS11995 or BM153_RS06170.
- UDP-N-acetylglucosamine → UDP-N-acetyl-D-mannosamine in the cytosol_0. UDP-N-acetyl-D-glucosamine 2-epimerase (EC 5.1.3.14), encoded by unknown gene.
- D-Glucosamine1-phosphate ⇌ D-Glucosamine phosphate in the cytosol_0. D-Glucosamine 1-phosphate 1,6-phosphomutase (EC 5.4.2.10), encoded by BM153_RS02470 or BM153_RS02655.

Genes: BM153_RS11995, BM153_RS06170, BM153_RS12000, BM153_RS05145, BM153_RS07540, BM153_RS07345, BM153_RS04440, BM153_RS00420, BM153_RS02470, BM153_RS02655

Subsystem: Amino sugar and nucleotide sugar metabolism